One subsystem of matlab (sysbiolux/ISB705MetabolicNetworkModeling), a genome-scale metabolic model of Homo sapiens: 26 reactions and 46 genes.

1. Quinine 3-Monooxygenase, EC 1.14.13.67
   Oxygen + H+ + NADPH + Estrone => H2O + NADP+ + 2-Hydroxyestrone  (cytosol)
   Evidence: PMID 1449532, 9380738

2. Catechol O-Methyltransferase, EC 2.1.1.6
   S-Adenosyl-L-Methionine + 2-Hydroxyestrone <=> H+ + S-Adenosyl-L-Homocysteine + 2-Methoxyestrone  (cytosol)
   Evidence: PMID 11559542, 9380738

3. Catechol O-Methyltransferase, EC 2.1.1.6
   S-Adenosyl-L-Methionine + 2-Hydroxyestradiol <=> H+ + S-Adenosyl-L-Homocysteine + 2-Methoxyestradiol-17Beta  (cytosol)
   Evidence: PMID 11559542

4. Quinine 3-Monooxygenase, EC 1.14.13.67
   Oxygen + H+ + NADPH + Estradiol => H2O + NADP+ + 4-Hydroxyestradiol  (cytosol)
   Evidence: PMID 1449532, 9380738

5. Peroxidase, EC 1.11.1.7, 1.11.1.8, 1.11.2.2
   2 H2O + 17Beta-Estradiol-3,4-Semiquinone <=> Hydrogen Peroxide + 4-Hydroxyestradiol  (cytosol)
   Genes: MPO or TPO or PRDX6 or LPO or EPX

6. Unspecific Monooxygenase, EC 1.14.14.1
   Oxygen + H+ + NADPH + Estrone => H2O + NADP+ + 16Alpha-Hydroxyestrone  (cytosol)
   Evidence: PMID 10337002, 12038704

7. Unspecific Monooxygenase, EC 1.14.14.1
   Oxygen + H+ + NADPH + Estrone => H2O + NADP+ + 16Alpha-Hydroxyestrone  (endoplasmic reticulum)
   Genes: CYP1A1 or CYP1A2 or CYP2E1 or CYP3A4 or CYP2C8 or CYP2D6 or CYP2A6 or CYP19A1 or CYP2C9 or CYP4B1 or CYP2B6 or CYP3A5 or CYP2A7 or CYP3A7 or CYP2F1 or CYP2C18 or CYP2J2 or CYP4F8 or CYP1B1 or CYP2A13 or CYP4Z1 or CYP4X1 or CYP2S1 or CYP3A43 or CYP4F11 or CYP4F12
   Evidence: PMID 10337002, 12038704

8. Unspecific Monooxygenase, EC 1.14.14.1
   Oxygen + H+ + NADPH + Estradiol => H2O + NADP+ + 2-Hydroxyestradiol  (cytosol)
   Evidence: PMID 9380738

9. 3Alpha-Hydroxysteroid 3-Dehydrogenase (Si-Specific), EC 1.1.1.50
   NADP+ + 5Alpha-Androstane-3Alpha,17Beta-Diol <=> H+ + NADPH + 17Beta-Hydroxy-5Alpha-Androstan-3-One  (cytosol)
   Evidence: PMID 10487690, 11134149

10. Steryl-Sulfatase, EC 3.1.6.2
   H+ + 17Beta-Hydroxy-5Alpha-Androstan-3-One + Sulfate <=> H2O + 5Alpha-Dihydrotestosterone Sulfate  (cytosol)
   Genes: STS
   Evidence: PMID 11886493
   Note: IT - fixed proton

11. Steroid 17Alpha-Monooxygenase, EC 1.14.99.9
   Oxygen + H+ + NADPH + Pregnenolone => H2O + NADP+ + 17Alpha-Hydroxypregnenolone  (cytosol)
   Genes: CYP17A1
   Evidence: PMID 10406467

12. 17Alpha-Hydroxypregnenolone Acetaldehyde-Lyase, EC 4.1.2.30
   Oxygen + 2 H+ + 2 NADPH + 17Alpha-Hydroxypregnenolone => 2 H2O + 2 NADP+ + Acetaldehyde + 3Beta-Hydroxyandrost-5-En-17-One  (cytosol)
   Genes: CYP17A1
   Evidence: PMID 10406467, 9536209
   KEGG R08516

13. 3Beta-Hydroxy-Delta5-Steroid Dehydrogenase, EC 1.1.1.145
   NAD+ + 3Beta-Hydroxyandrost-5-En-17-One => H+ + NADH + Androst-5-Ene-3,17-Dione  (cytosol)
   Genes: HSD3B1 or HSD3B2

14. Steroid Delta-Isomerase, EC 5.3.3.1
   H+ + NAD+ + Androst-5-Ene-3,17-Dione => NADH + Androst-4-Ene-3,17-Dione  (cytosol)
   Genes: HSD3B1 or HSD3B2
   Evidence: PMID 2243100, 9536209

15. Delta4-3-Oxosteroid 5Beta-Reductase, EC 1.3.1.3, 1.3.99.6
   H+ + NADPH + Androst-4-Ene-3,17-Dione <=> NADP+ + 5Alpha-Androstane-3,17-Dione  (cytosol)
   Genes: AKR1D1
   KEGG R01835

16. 3 (Or 17)Alpha-Hydroxysteroid Dehydrogenase, EC 1.1.1.209, 1.1.1.213, 1.1.1.50
   H+ + NADH + 5Alpha-Androstane-3,17-Dione => NAD+ + Androsterone  (cytosol)
   Genes: AKR1C2 or AKR1C1 or AKR1C3 or AKR1C4
   KEGG R02476

17. Steryl-Sulfatase, EC 3.1.6.2
   H+ + Androsterone + Sulfate <=> H2O + Androsterone Sulfate  (cytosol)
   Genes: STS
   Evidence: PMID 2969800
   Note: IT - fixed proton

18. 3 (Or 17)Alpha-Hydroxysteroid Dehydrogenase, EC 1.1.1.209, 1.1.1.213, 1.1.1.50
   H+ + NADPH + 5Alpha-Androstane-3,17-Dione => NADP+ + Androsterone  (cytosol)
   Genes: AKR1C2 or AKR1C1 or AKR1C3 or AKR1C4
   KEGG R02477

19. Alcohol Sulfotransferase, EC 2.8.2.2
   3'-Phosphoadenylyl Sulfate + 17Alpha-Hydroxypregnenolone => H+ + Adenosine 3,5-Bismonophosphate + 17Alpha-Hydroxypregnenolone Sulfate  (cytosol)
   Genes: SULT2B1
   Evidence: PMID 1606923, 10049998

20. 3Beta-Hydroxy-Delta5-Steroid Dehydrogenase, EC 1.1.1.145
   NAD+ + 17Alpha-Hydroxypregnenolone => H+ + NADH + Pregn-5-Ene-3,20-Dione-17-Ol  (cytosol)
   Genes: HSD3B1 or HSD3B2
   Evidence: PMID 2243100, 2770297, 1944309, 12832414

21. Steroid Delta-Isomerase, EC 5.3.3.1
   Pregn-5-Ene-3,20-Dione-17-Ol => 17Alpha-Hydroxyprogesterone  (cytosol)
   Genes: HSD3B1 or HSD3B2
   Evidence: PMID 2243100

22. 3Beta-Hydroxy-Delta5-Steroid Dehydrogenase, EC 1.1.1.145
   NAD+ + 3Beta-Hydroxyandrost-5-En-17-One => H+ + NADH + Androst-5-Ene-3,17-Dione  (endoplasmic reticulum)
   Genes: HSD3B1 or HSD3B2

23. Steroid Delta-Isomerase, EC 5.3.3.1
   H+ + NAD+ + Androst-5-Ene-3,17-Dione => NADH + Androst-4-Ene-3,17-Dione  (endoplasmic reticulum)
   Genes: HSD3B1 or HSD3B2
   Evidence: PMID 2243100, 9536209

24. 3-Oxo-5Alpha-Steroid 4-Dehydrogenase (NADP+), EC 1.3.1.22
   H+ + NADPH + Testosterone => NADP+ + 17Beta-Hydroxy-5Alpha-Androstan-3-One  (cytosol)
   Genes: SRD5A2 or SRD5A3 or SRD5A1
   Evidence: PMID 2339109, 1944596, 9208814, 17986282, 9536209

25. Unspecific Monooxygenase, EC 1.14.14.1
   Oxygen + 2 H+ + Testosterone => H2O + W Hydroxy Testosterone  (cytosol)
   Genes: CYP3A43 or CYP2D6 or CYP3A5 or CYP2C18 or CYP2E1 or CYP2J2 or CYP19A1 or CYP1B1 or CYP2C9 or CYP2C8 or CYP1A1 or CYP1A2 or CYP4B1 or CYP2U1 or CYP3A4 or CYP3A7 or CYP2C19 or CYP2S1 or CYP4F11 or CYP4Z1 or CYP4F12 or CYP4X1 or CYP4F8 or CYP2B6 or CYP2F1 or CYP2A13 or CYP2A7 or CYP2A6

26. Peroxidase, EC 1.11.1.7, 1.11.1.8, 1.11.2.2
   2 H2O + 17Beta-Estradiol-3,4-Semiquinone <=> Hydrogen Peroxide + 4-Hydroxyestradiol  (lysosome)
   Genes: MPO or TPO or PRDX6 or LPO or EPX

Genes: CYP1A1, CYP1A2, CYP2E1, CYP3A4, CYP2C8, CYP2D6, CYP2A6, CYP19A1, CYP2C9, CYP4B1, CYP2B6, CYP3A5, CYP2A7, CYP3A7, CYP2F1, CYP2C18, CYP2J2, CYP4F8, CYP1B1, CYP2A13, CYP4Z1, CYP4X1, CYP2S1, CYP3A43, CYP4F11, CYP4F12, STS, CYP17A1, SULT2B1, HSD3B1, HSD3B2, SRD5A2, SRD5A3, SRD5A1, AKR1D1, AKR1C2, AKR1C1, AKR1C3, AKR1C4, CYP2U1, CYP2C19, MPO, TPO, PRDX6, LPO, EPX

Subsystem: Androgen and estrogen synthesis and metabolism